Reactions with no subsystem in Paenibacillus odorifer (part 2 of 2)
Subsystem of KBase model GCF_000758725.1, a genome-scale metabolic model of Paenibacillus odorifer. It holds 248 reactions and 245 genes.

119. 12-methyl-trans-tetra-dec-2-enoyl-ACP:NAD+ oxidoreductase (A-specific), EC 1.3.1.0
   NADH + H+ + 12-methyl-trans-tetra-dec-2-enoyl-ACP => NAD + 12-methyl-tetra-decanoyl-ACP  (cytosol)

120. 12-methyl-tetra-decanoyl-ACP:malonyl-[acyl-carrier-protein] C-acyltransferase (decarboxylating), EC 2.3.1.0
   Malonyl-acyl-carrierprotein- + 12-methyl-tetra-decanoyl-ACP => CO2 + ACP + 14-methyl-3-oxo-hexa-decanoyl-ACP  (cytosol)
   Genes: fabF [PODO_RS12535] and fabF [PODO_RS13095] and PODO_RS26180 and PODO_RS25310 and PODO_RS13075 and PODO_RS20285

121. 14-methyl-3-oxo-hexa-decanoyl-ACP:NADP+ oxidoreductase, EC 1.1.1.0
   NADPH + H+ + 14-methyl-3-oxo-hexa-decanoyl-ACP <=> NADP + 14-methyl-3-hydroxy-hexa-decanoyl-ACP  (cytosol)
   Genes: PODO_RS28900 and PODO_RS28705 and fabG [PODO_RS13085] and PODO_RS12180 and PODO_RS17295 and PODO_RS10935 and PODO_RS11135 and PODO_RS13135 and PODO_RS05365 and PODO_RS20255 and PODO_RS10440 and PODO_RS29055 and PODO_RS14045 and PODO_RS28220 and PODO_RS10245 and PODO_RS05920 and PODO_RS04175 and PODO_RS11535 and PODO_RS01150 and PODO_RS06565 and ymfI [PODO_RS17680]

122. 14-methyl-3-hydroxy-hexa-decanoyl-ACP hydro-lyase, EC 4.2.1.0
   14-methyl-3-hydroxy-hexa-decanoyl-ACP => H2O + 14-methyl-trans-hexa-dec-2-enoyl-ACP  (cytosol)

123. 14-methyl-trans-hexa-dec-2-enoyl-ACP:NAD+ oxidoreductase (A-specific), EC 1.3.1.0
   NADH + H+ + 14-methyl-trans-hexa-dec-2-enoyl-ACP => NAD + 14-methyl-hexa-decanoyl-ACP  (cytosol)

124. citrate hydroxymutase, EC 4.2.1.3
   Citrate <=> Isocitrate  (cytosol)
   Genes: acnA [PODO_RS02995]

125. (S,S)-Butane-2,3-diol:NAD+ oxidoreductase
   NAD + (S,S)-2,3-Butanediol <=> NADH + H+ + (S)-Acetoin  (cytosol)
   Genes: PODO_RS13895

126. DNA replication
   => DNA replication  (cytosol)
   Genes: smc [PODO_RS13105] and gyrA [PODO_RS19675] and PODO_RS00285 and pcrA [PODO_RS27245] and ssb [PODO_RS29670] and PODO_RS20365 and PODO_RS13605 and gyrB [PODO_RS00030] and gyrA [PODO_RS00040] and dnaG [PODO_RS22875] and dnaX [PODO_RS00630] and ligA [PODO_RS27240] and topA [PODO_RS18065] and priA [PODO_RS12035] and PODO_RS17815 and holB [PODO_RS00150] and PODO_RS20140 and holA [PODO_RS23190] and parE [PODO_RS19680] and PODO_RS18570 and PODO_RS01545 and PODO_RS09095 and PODO_RS04330 and scpB [PODO_RS20360] and dnaN [PODO_RS11175] and dnaA [PODO_RS00005] and dnaI [PODO_RS24940] and dnaN [PODO_RS00010]

127. rxn12008, EC 2.5.1.-
   Isopentenyldiphosphate + all-trans-Heptaprenyl diphosphate => PPi + H+ + Farnesylfarnesylgeraniol  (cytosol)
   Genes: PODO_RS14245

128. aminopeptidase, EC 3.4.13.18
   H2O + gly-asp-L <=> Glycine + L-Aspartate  (cytosol)
   Genes: (map [PODO_RS11230] and map [PODO_RS26910] and map [PODO_RS16120] and map [PODO_RS19465]) or (PODO_RS19330 and PODO_RS06260) or PODO_RS21065

129. Gly-Phe aminopeptidase, EC 3.4.11.2
   H2O + Gly-Phe <=> Glycine + L-Phenylalanine  (cytosol)
   Genes: (map [PODO_RS11230] and map [PODO_RS26910] and map [PODO_RS16120] and map [PODO_RS19465]) or (PODO_RS19330 and PODO_RS06260) or PODO_RS21065

130. aminopeptidase, EC 3.4.13.18
   H2O + L-alanylglycine <=> Glycine + L-Alanine  (cytosol)
   Genes: (map [PODO_RS11230] and map [PODO_RS26910] and map [PODO_RS16120] and map [PODO_RS19465]) or (PODO_RS19330 and PODO_RS06260) or PODO_RS21065

131. Gly-Try aminopeptidase, EC 3.4.11.2
   H2O + Gly-Tyr <=> Glycine + L-Tyrosine  (cytosol)
   Genes: (map [PODO_RS11230] and map [PODO_RS26910] and map [PODO_RS16120] and map [PODO_RS19465]) or (PODO_RS19330 and PODO_RS06260) or PODO_RS21065

132. aminopeptidase, EC 3.4.13.18
   H2O + Gly-Gln <=> Glycine + L-Glutamine  (cytosol)
   Genes: (map [PODO_RS11230] and map [PODO_RS26910] and map [PODO_RS16120] and map [PODO_RS19465]) or (PODO_RS19330 and PODO_RS06260) or PODO_RS21065

133. Gly-Cys aminopeptidase, EC 3.4.11.2
   H2O + Gly-Cys <=> Glycine + L-Cysteine  (cytosol)
   Genes: (map [PODO_RS11230] and map [PODO_RS26910] and map [PODO_RS16120] and map [PODO_RS19465]) or (PODO_RS19330 and PODO_RS06260) or PODO_RS21065

134. methionyl aminopeptidase
   H2O + gly-glu-L <=> L-Glutamate + Glycine  (cytosol)
   Genes: (map [PODO_RS11230] and map [PODO_RS26910] and map [PODO_RS16120] and map [PODO_RS19465]) or (PODO_RS19330 and PODO_RS06260) or PODO_RS21065

135. 10-Formyltetrahydrofolate:L-glutamate ligase (ADP-forming), EC 6.3.2.12, 6.3.2.17
   ATP + L-Glutamate + 10-Formyltetrahydrofolate => ADP + Phosphate + H+ + 10-Formyl-THF-L-glutamate  (cytosol)
   Genes: PODO_RS01225 and PODO_RS23890

136. methionyl aminopeptidase
   H2O + ala-L-glu-L <=> L-Glutamate + L-Alanine  (cytosol)
   Genes: (map [PODO_RS11230] and map [PODO_RS26910] and map [PODO_RS16120] and map [PODO_RS19465]) or (PODO_RS19330 and PODO_RS06260) or PODO_RS21065

137. 4-Hydroxy-L-glutamate:2-oxoglutarate aminotransferase, EC 2.6.1.23
   2-Oxoglutarate + 4-Hydroxy-L-glutamate <=> L-Glutamate + 4-Hydroxy-2-oxoglutarate  (cytosol)
   Genes: pdxR [PODO_RS13345] and PODO_RS22845 and PODO_RS04990 and pdxR [PODO_RS05855] and PODO_RS08075 and PODO_RS08355 and pdxR [PODO_RS22840] and PODO_RS24830 and pdxR [PODO_RS24820] and PODO_RS05865 and pdxR [PODO_RS29325]

138. gamma-glutamyltranspeptidase family protein, EC 2.3.2.2
   L-Glutamate + H+ + L-3-Cyanoalanine => H2O + CO2 + gamma-Glutamyl-3-aminopropiononitrile  (cytosol)
   Genes: ggt [PODO_RS06340]

139. methionyl aminopeptidase
   H2O + ala-L-Thr-L <=> L-Alanine + L-Threonine  (cytosol)
   Genes: (map [PODO_RS11230] and map [PODO_RS26910] and map [PODO_RS16120] and map [PODO_RS19465]) or (PODO_RS19330 and PODO_RS06260) or PODO_RS21065

140. aminopeptidase, EC 3.4.13.18
   H2O + Ala-Gln <=> L-Alanine + L-Glutamine  (cytosol)
   Genes: (map [PODO_RS11230] and map [PODO_RS26910] and map [PODO_RS16120] and map [PODO_RS19465]) or (PODO_RS19330 and PODO_RS06260) or PODO_RS21065

141. aminopeptidase, EC 3.4.13.18
   H2O + ala-L-asp-L <=> L-Alanine + L-Aspartate  (cytosol)
   Genes: (map [PODO_RS11230] and map [PODO_RS26910] and map [PODO_RS16120] and map [PODO_RS19465]) or (PODO_RS19330 and PODO_RS06260) or PODO_RS21065

142. aminopeptidase, EC 3.4.13.18
   H2O + Ala-His <=> L-Alanine + L-Histidine  (cytosol)
   Genes: (map [PODO_RS11230] and map [PODO_RS26910] and map [PODO_RS16120] and map [PODO_RS19465]) or (PODO_RS19330 and PODO_RS06260) or PODO_RS21065

143. methionyl aminopeptidase
   H2O + H+ + met-L-ala-L <=> L-Alanine + L-Methionine  (cytosol)
   Genes: (map [PODO_RS11230] and map [PODO_RS26910] and map [PODO_RS16120] and map [PODO_RS19465]) or (PODO_RS19330 and PODO_RS06260) or PODO_RS21065

144. aminopeptidase, EC 3.4.13.18
   H2O + Gly-Met <=> Glycine + L-Methionine  (cytosol)
   Genes: (map [PODO_RS11230] and map [PODO_RS26910] and map [PODO_RS16120] and map [PODO_RS19465]) or (PODO_RS19330 and PODO_RS06260) or PODO_RS21065

145. Gly-Leu aminopeptidase, EC 3.4.11.2
   H2O + Gly-Leu <=> Glycine + L-Leucine  (cytosol)
   Genes: (map [PODO_RS11230] and map [PODO_RS26910] and map [PODO_RS16120] and map [PODO_RS19465]) or (PODO_RS19330 and PODO_RS06260) or PODO_RS21065

146. methionyl aminopeptidase
   H2O + gly-asn-L <=> Glycine + L-Asparagine  (cytosol)
   Genes: (map [PODO_RS11230] and map [PODO_RS26910] and map [PODO_RS16120] and map [PODO_RS19465]) or (PODO_RS19330 and PODO_RS06260) or PODO_RS21065

147. anteisopentadecanoyl-UDP-glucosyltransferase (monoglucosyl)
   UDP-glucose + 1,2-Dianteisopentadecanoyl-sn-glycerol <=> UDP + Monoglucosyl-1,2 dianteisopentadecanoylglycerol  (cytosol)
   Genes: PODO_RS21605 and PODO_RS04715 and PODO_RS06115

148. anteisopentadecanoyl-UDP-glucosyltransferase (diglucosyl)
   UDP-glucose + Monoglucosyl-1,2 dianteisopentadecanoylglycerol <=> UDP + Diglucosyl-1,2 dianteisopentadecanoylglycerol  (cytosol)
   Genes: PODO_RS21605 and PODO_RS06115 and PODO_RS04715

149. 4-methyl-pentanoyl-ACP:malonyl-[acyl-carrier-protein] C-acyltransferase (decarboxylating), EC 2.3.1.0
   Malonyl-acyl-carrierprotein- + 4-methyl-pentanoyl-ACP => CO2 + ACP + 6-methyl-3-oxo-heptanoyl-ACP  (cytosol)
   Genes: fabF [PODO_RS12535] and fabF [PODO_RS13095] and PODO_RS26180 and PODO_RS25310 and PODO_RS13075 and PODO_RS20285

150. 6-methyl-3-oxo-heptanoyl-ACP:NADP+ oxidoreductase, EC 1.1.1.0
   NADPH + H+ + 6-methyl-3-oxo-heptanoyl-ACP <=> NADP + 6-methyl-3-hydroxy-heptanoyl-ACP  (cytosol)
   Genes: PODO_RS28900 and PODO_RS28705 and fabG [PODO_RS13085] and PODO_RS12180 and PODO_RS17295 and PODO_RS10935 and PODO_RS11135 and PODO_RS13135 and PODO_RS05365 and PODO_RS20255 and PODO_RS10440 and PODO_RS29055 and PODO_RS14045 and PODO_RS28220 and PODO_RS10245 and PODO_RS05920 and PODO_RS04175 and PODO_RS11535 and PODO_RS01150 and PODO_RS06565 and ymfI [PODO_RS17680]

151. anteisoheptadecanoyl-UDP-glucosyltransferase (monoglucosyl)
   UDP-glucose + 1,2-Dianteisoheptadecanoyl-sn-glycerol <=> UDP + Monoglucosyl-1,2 dianteisoheptadecanoylglycerol  (cytosol)
   Genes: PODO_RS21605 and PODO_RS06115 and PODO_RS04715

152. anteisoheptadecanoyl-UDP-glucosyltransferase (diglucosyl)
   UDP-glucose + Monoglucosyl-1,2 dianteisoheptadecanoylglycerol <=> UDP + Diglucosyl-1,2 dianteisoheptadecanoylglycerol  (cytosol)
   Genes: PODO_RS21605 and PODO_RS04715 and PODO_RS06115

153. anteisoheptadecanoyl-lipoteichoic acid synthesis (n=24), linked, unsubstituted, EC 2.7.8.12
   24 CDPglycerol + Diglucosyl-1,2 dianteisoheptadecanoylglycerol => 24 CMP + 24 H+ + Anteisoheptadecanoyllipoteichoic acid (n=24), linked, unsubstituted  (cytosol)

154. anteisoheptadecanoyl-lipoteichoic acid synthesis (n=24), linked, N-acetylglucosamine substituted, EC 2.7.8.-
   24 UDP-N-acetylglucosamine + Anteisoheptadecanoyllipoteichoic acid (n=24), linked, unsubstituted <=> 24 UDP + Anteisoheptadecanoyllipoteichoic acid (n=24), linked, N-acetyl-D-glucosamine  (cytosol)
   Genes: PODO_RS27860 and PODO_RS04445

155. anteisoheptadecanoyl-lipoteichoic acid synthesis (n=24), unlinked, D-alanine substituted
   24 ATP + 24 D-Alanine + Anteisoheptadecanoyllipoteichoic acid (n=24), linked, unsubstituted => 24 PPi + 24 AMP + 48 H+ + Anteisoheptadecanoyllipoteichoic acid (n=24), linked, D-alanine substituted  (cytosol)

156. anteisoheptadecanoyl-lipoteichoic acid synthesis (n=24), linked, glucose substituted, EC 2.4.1.52
   24 UDP-glucose + Anteisoheptadecanoyllipoteichoic acid (n=24), linked, unsubstituted => 24 UDP + Anteisoheptadecanoyllipoteichoic acid (n=24), linked, glucose substituted  (cytosol)

157. NAD kinase (dTTP), EC 2.7.1.23
   NAD + TTP <=> NADP + H+ + dTDP  (cytosol)
   Genes: PODO_RS25170

158. palmitoyl-lipoteichoic acid synthesis (n=24), linked, N-acetylglucosamine substituted, EC 2.7.8.-
   24 UDP-N-acetylglucosamine + Palmitoyllipoteichoic acid (n=24), linked, unsubstituted <=> 24 UDP + Palmitoyllipoteichoic acid (n=24), linked, N-acetyl-D-glucosamine  (cytosol)
   Genes: PODO_RS27860 and PODO_RS04445

159. methionyl aminopeptidase
   H2O + gly-pro-L => Glycine + L-Proline  (cytosol)
   Genes: (map [PODO_RS11230] and map [PODO_RS26910] and map [PODO_RS16120] and map [PODO_RS19465]) or (PODO_RS19330 and PODO_RS06260) or PODO_RS21065

160. FACOAL150(anteiso), EC 6.2.1.3
   ATP + CoA + fa4 => PPi + AMP + fa4coa  (cytosol)
   Genes: PODO_RS05900 and PODO_RS22160 and PODO_RS11285

161. 6-methyl-heptanoyl-ACP:malonyl-[acyl-carrier-protein] C-acyltransferase (decarboxylating), EC 2.3.1.0
   Malonyl-acyl-carrierprotein- + 6-methyl-heptanoyl-ACP => CO2 + ACP + 8-methyl-3-oxo-nonanoyl-ACP  (cytosol)
   Genes: fabF [PODO_RS12535] and fabF [PODO_RS13095] and PODO_RS26180 and PODO_RS25310 and PODO_RS13075 and PODO_RS20285

162. 8-methyl-3-oxo-nonanoyl-ACP:NADP+ oxidoreductase, EC 1.1.1.0
   NADPH + H+ + 8-methyl-3-oxo-nonanoyl-ACP <=> NADP + 8-methyl-3-hydroxy-nonanoyl-ACP  (cytosol)
   Genes: PODO_RS28900 and PODO_RS28705 and fabG [PODO_RS13085] and PODO_RS12180 and PODO_RS17295 and PODO_RS10935 and PODO_RS11135 and PODO_RS13135 and PODO_RS05365 and PODO_RS20255 and PODO_RS10440 and PODO_RS29055 and PODO_RS14045 and PODO_RS28220 and PODO_RS10245 and PODO_RS04175 and PODO_RS05920 and PODO_RS11535 and PODO_RS01150 and PODO_RS06565 and ymfI [PODO_RS17680]

163. pyruvate ferredoxin oxidoreductase, EC 1.2.7.1
   CO2 + Acetyl-CoA + H+ + Reducedferredoxin <=> CoA + Pyruvate + Oxidizedferredoxin  (cytosol)
   Genes: PODO_RS16820 or PODO_RS16815 or PODO_RS16815 or PODO_RS16820

164. 2-Acetolactate pyruvate-lyase (carboxylating), EC 2.2.1.6
   TPP + ALCTT <=> Pyruvate + 2-Hydroxyethyl-ThPP  (cytosol)
   Genes: PODO_RS20270 and ilvB [PODO_RS06180] and ilvN [PODO_RS06185] and ilvB [PODO_RS14030]

165. (S)-2-Aceto-2-hydroxybutanoate pyruvate-lyase (carboxylating), EC 2.2.1.6
   2-Oxobutyrate + 2-Hydroxyethyl-ThPP <=> TPP + 2-Aceto-2-hydroxybutanoate  (cytosol)
   Genes: ilvB [PODO_RS14030] and ilvB [PODO_RS06180] and ilvN [PODO_RS06185] and PODO_RS20270

166. anteisopentadecanoyl-lipoteichoic acid synthesis (n=24), linked, N-acetylglucosamine substituted, EC 2.7.8.-
   24 UDP-N-acetylglucosamine + Anteisopentadecanoyllipoteichoic acid (n=24), linked, unsubstituted <=> 24 UDP + Anteisopentadecanoyllipoteichoic acid (n=24), linked, N-acetyl-D-glucosamine  (cytosol)
   Genes: PODO_RS27860 and PODO_RS04445

167. NCAIR synthetase and NCAIR mutase
   ATP + H2CO3 + AIR => ADP + Phosphate + H+ + 5'-Phosphoribosyl-4-carboxy-5-aminoimidazole  (cytosol)
   Genes: purK [PODO_RS03220] and purE [PODO_RS03215]

168. 4-amino-5-hydroxymethyl-2-methylpyrimidine synthetase
   H2O + AIR <=> 0.5 O2 + Phosphate + H+ + Glycolaldehyde + Toxopyrimidine  (cytosol)
   Genes: thiC [PODO_RS26445]

169. Acetyl-CoA:carbon-dioxide ligase (ADP-forming), EC 6.4.1.2
   Acetyl-CoA + Carboxybiotin-carboxyl-carrier protein => Malonyl-CoA + Holo-[carboxylase]  (cytosol)
   Genes: PODO_RS09115 and accD [PODO_RS09110]

170. guanylate kinase (GMP:dATP)
   H+ + dATP + GMP <=> GDP + dADP  (cytosol)
   Genes: gmk [PODO_RS12020]

171. Isomaltose 6-alpha-D-glucanohydrolase, EC 3.2.1.10
   H2O + Brachiose => 2 D-Glucose  (cytosol)
   Genes: PODO_RS08430 and PODO_RS05120 and PODO_RS24280

172. D-glucose aldose-ketose-isomerase, EC 5.3.1.5
   D-Glucose <=> D-Fructose  (cytosol)
   Genes: xylA [PODO_RS26125]

173. ATP:D-fructose 6-phosphotransferase, EC 2.7.1.1, 2.7.1.4
   ATP + D-Fructose <=> ADP + H+ + D-fructose-6-phosphate  (cytosol)
   Genes: PODO_RS07025 and PODO_RS08200

174. D-mannose-6-phosphate aldose-ketose-isomerase, EC 5.3.1.8
   D-mannose-6-phosphate <=> D-fructose-6-phosphate  (cytosol)
   Genes: PODO_RS06090

175. D-glucose-6-phosphate aldose-ketose-isomerase, EC 5.3.1.9
   D-glucose-6-phosphate <=> D-fructose-6-phosphate  (cytosol)
   Genes: PODO_RS05725

176. beta-glucosidase (methyl-alpha-D-glucoside), EC 3.2.1.21
   H2O + alpha-Methyl-D-glucoside <=> D-Glucose + Methanol  (cytosol)
   Genes: bglX [PODO_RS24170] and bglX [PODO_RS04075] and PODO_RS07315 and PODO_RS29900 and PODO_RS03910 and PODO_RS14325

177. beta-glucosidase, EC 3.2.1.21
   H2O + beta-Methylglucoside <=> D-Glucose + Methanol  (cytosol)
   Genes: bglX [PODO_RS24170] and bglX [PODO_RS04075] and PODO_RS07315 and PODO_RS29900 and PODO_RS03910 and PODO_RS14325

178. RNA transcription
   => RNA transcription  (cytosol)
   Genes: nusA [PODO_RS17805] and yycF [PODO_RS29595] and PODO_RS26880 and walK [PODO_RS29590] and trmD [PODO_RS18160] and rpoD [PODO_RS22870] and PODO_RS19930 and rpoC [PODO_RS27060] and rpoB [PODO_RS27065] and rnpA [PODO_RS29760] and rnc [PODO_RS13100]

179. isotetradecanoyl-UDP-glucosyltransferase (monoglucosyl)
   UDP-glucose + 1,2-Diisotetradecanoyl-sn-glycerol <=> UDP + Monoglucosyl-1,2 diisotetradecanoylglycerol  (cytosol)
   Genes: PODO_RS21605 and PODO_RS06115 and PODO_RS04715

180. isotetradecanoyl-UDP-glucosyltransferase (diglucosyl)
   UDP-glucose + Monoglucosyl-1,2 diisotetradecanoylglycerol <=> UDP + Diglucosyl-1,2 diisotetradecanoylglycerol  (cytosol)
   Genes: PODO_RS21605 and PODO_RS04715 and PODO_RS06115

181. alpha-N-arabinofuranosidase, EC 3.2.1.55
   2 H2O + Arabinan => 3 L-Arabinose  (cytosol)
   Genes: (PODO_RS10690 and PODO_RS09415 and PODO_RS24455 and arfA [PODO_RS10695]) or (PODO_RS07630 and PODO_RS07445)

182. Ferrocytochrome-c:oxygen oxidoreductase, EC 1.7.2.1, 1.9.3.1
   O2 + 4 H+ + 4 Cytochrome c2+ <=> 2 H2O + 4 Cytochrome c3+  (cytosol)
   Genes: coxB [PODO_RS02545] or PODO_RS02560 or ctaD [PODO_RS02550] or PODO_RS02555

183. N-(omega)-Hydroxyarginine,NADPH:oxygen oxidoreductase, EC 1.14.13.39
   NADPH + O2 + 2 N-(omega)-Hydroxyarginine <=> NADP + 5 H+ + 2 Citrulline + 2 NO  (cytosol)
   Genes: PODO_RS28910

184. aldehyde dehydrogenase (aminoacetaldehyde, NAD)
   H2O + NAD + Aminoacetaldehyde => NADH + Glycine + 2 H+  (cytosol)
   Genes: PODO_RS28555

185. aminopeptidase, EC 3.4.13.18
   H2O + Ala-Leu => L-Alanine + L-Leucine  (cytosol)
   Genes: (map [PODO_RS11230] and map [PODO_RS26910] and map [PODO_RS16120] and map [PODO_RS19465]) or (PODO_RS19330 and PODO_RS06260) or PODO_RS21065

186. FACOAL170(anteiso), EC 6.2.1.3
   ATP + CoA + fa12 => PPi + AMP + fa12coa  (cytosol)
   Genes: PODO_RS05900 and PODO_RS22160 and PODO_RS11285

187. Protein biosynthesis
   => Protein biosynthesis  (cytosol)
   Genes: rplI [PODO_RS29620] and rpsU [PODO_RS22960] and rpmJ [PODO_RS26895] and argS [PODO_RS00580] and leuS [PODO_RS23265] and glyQ [PODO_RS22890] and rpmI [PODO_RS06135] and pheT [PODO_RS08015] and thrS [PODO_RS12195] and trpS [PODO_RS12585] and rpmD [PODO_RS26930] and rpsB [PODO_RS17860] and gatC [PODO_RS25835] and rplR [PODO_RS26940] and rplS [PODO_RS18140] and pheS [PODO_RS08010] and fmt [PODO_RS12045] and gatA [PODO_RS25830] and rplA [PODO_RS27085] and rplP [PODO_RS26985] and rpsK [PODO_RS26885] and rpsS [PODO_RS27000] and rplO [PODO_RS26925] and rpmE [PODO_RS00625] and rpmA [PODO_RS23790] and rpsR [PODO_RS29665] and rplT [PODO_RS06140] and gatB [PODO_RS25825] and rplD [PODO_RS27015] and rplV [PODO_RS26995] and rpmC [PODO_RS26980] and rpsM [PODO_RS26890] and rplQ [PODO_RS26875] and rpsN [PODO_RS09795] and rpsQ [PODO_RS26975] and rpsD [PODO_RS11875] and rplJ [PODO_RS27080] and rpsO [PODO_RS17765] and rplF [PODO_RS26945] and rpsI [PODO_RS26860] and PODO_RS22060 and rplX [PODO_RS26965] and rplW [PODO_RS27010] and rpsP [PODO_RS18175] and tyrS [PODO_RS17185] and rpsF [PODO_RS29675] and rplU [PODO_RS23800] and rpsJ [PODO_RS27025] and rpmH [PODO_RS29765] and rpmF [PODO_RS13060] and trpS [PODO_RS25115] and serS [PODO_RS02305] and serS [PODO_RS00460] and metG [PODO_RS21125] and gltX [PODO_RS27135] and PODO_RS26955 and ileS [PODO_RS22560] and rplM [PODO_RS26865] and rplL [PODO_RS27075] and PODO_RS28700 and rpsG [PODO_RS27045] and rpsC [PODO_RS26990] and rpmB [PODO_RS12085] and lysS [PODO_RS00420] and rplB [PODO_RS27005] and glyS [PODO_RS22885] and rpsT [PODO_RS23180] and cysS [PODO_RS27125] and rplC [PODO_RS27020] and hisS [PODO_RS23425] and aspS [PODO_RS23420] and rplN [PODO_RS26970] and rplE [PODO_RS26960] and rpsL [PODO_RS27050] and PODO_RS23895 and thrS [PODO_RS08240] and rpsH [PODO_RS26950] and alaS [PODO_RS07735] and asnS [PODO_RS19860] and rpsE [PODO_RS26935] and tilS [PODO_RS00330]

188. stearoyl-UDP-glucosyltransferase (monoglucosyl)
   UDP-glucose + 1,2-Diacyl-sn-glycerol dioctadecanoyl <=> UDP + Monoglucosyl-1,2 distearoylglycerol  (cytosol)
   Genes: PODO_RS21605 and PODO_RS04715 and PODO_RS06115

189. stearoyl-UDP-glucosyltransferase (diglucosyl)
   UDP-glucose + Monoglucosyl-1,2 distearoylglycerol <=> UDP + Diglucosyl-1,2 distearoylglycerol  (cytosol)
   Genes: PODO_RS21605 and PODO_RS04715 and PODO_RS06115

190. stearoyl-lipoteichoic acid synthesis (n=24), linked, unsubstituted, EC 2.7.8.12
   24 CDPglycerol + Diglucosyl-1,2 distearoylglycerol => 24 CMP + 24 H+ + Stearoyllipoteichoic acid (n=24), linked, unsubstituted  (cytosol)

191. stearoyl-lipoteichoic acid synthesis (n=24), linked, N-acetylglucosamine substituted, EC 2.7.8.-
   24 UDP-N-acetylglucosamine + Stearoyllipoteichoic acid (n=24), linked, unsubstituted <=> 24 UDP + Stearoyllipoteichoic acid (n=24), linked, N-acetyl-D-glucosamine  (cytosol)
   Genes: PODO_RS27860 and PODO_RS04445

192. stearoyl-lipoteichoic acid synthesis (n=24), unlinked, D-alanine substituted
   24 ATP + 24 D-Alanine + Stearoyllipoteichoic acid (n=24), linked, unsubstituted => 24 PPi + 24 AMP + 48 H+ + Stearoyllipoteichoic acid (n=24), linked, D-alanine substituted  (cytosol)

193. stearoyl-lipoteichoic acid synthesis (n=24), linked, glucose substituted, EC 2.4.1.52
   24 UDP-glucose + Stearoyllipoteichoic acid (n=24), linked, unsubstituted => 24 UDP + Stearoyllipoteichoic acid (n=24), linked, glucose substituted  (cytosol)

194. 12-methyl-tridecanoyl-ACP:malonyl-[acyl-carrier-protein] C-acyltransferase (decarboxylating), EC 2.3.1.0
   Malonyl-acyl-carrierprotein- + 12-methyl-tridecanoyl-ACP => CO2 + ACP + 14-methyl-3-oxo-pentadecanoyl-ACP  (cytosol)
   Genes: fabF [PODO_RS12535] and fabF [PODO_RS13095] and PODO_RS26180 and PODO_RS25310 and PODO_RS13075 and PODO_RS20285

195. 14-methyl-3-oxo-pentadecanoyl-ACP:NADP+ oxidoreductase, EC 1.1.1.0
   NADPH + H+ + 14-methyl-3-oxo-pentadecanoyl-ACP <=> NADP + 14-methyl-3-hydroxy-pentadecanoyl-ACP  (cytosol)
   Genes: PODO_RS28900 and PODO_RS28705 and fabG [PODO_RS13085] and PODO_RS12180 and PODO_RS17295 and PODO_RS10935 and PODO_RS11135 and PODO_RS13135 and PODO_RS05365 and PODO_RS20255 and PODO_RS10440 and PODO_RS29055 and PODO_RS14045 and PODO_RS28220 and PODO_RS10245 and PODO_RS04175 and PODO_RS05920 and PODO_RS11535 and PODO_RS01150 and PODO_RS06565 and ymfI [PODO_RS17680]

196. Maltodextrin glucosidase (dextrin)
   5 H2O + Dextrin => 6 D-Glucose  (cytosol)
   Genes: PODO_RS08430 and PODO_RS05120 and PODO_RS24280

197. isoheptadecanoyl-UDP-glucosyltransferase (monoglucosyl)
   UDP-glucose + 1,2-Diisoheptadecanoyl-sn-glycerol <=> UDP + Monoglucosyl-1,2 diisoheptadecanoylglycerol  (cytosol)
   Genes: PODO_RS21605 and PODO_RS04715 and PODO_RS06115

198. isoheptadecanoyl-UDP-glucosyltransferase (diglucosyl)
   UDP-glucose + Monoglucosyl-1,2 diisoheptadecanoylglycerol <=> UDP + Diglucosyl-1,2 diisoheptadecanoylglycerol  (cytosol)
   Genes: PODO_RS21605 and PODO_RS06115 and PODO_RS04715

199. isoheptadecanoyl-lipoteichoic acid synthesis (n=24), linked, unsubstituted, EC 2.7.8.12
   24 CDPglycerol + Diglucosyl-1,2 diisoheptadecanoylglycerol => 24 CMP + 24 H+ + Isoheptadecanoyllipoteichoic acid (n=24), linked, unsubstituted  (cytosol)

200. isoheptadecanoyl-lipoteichoic acid synthesis (n=24), linked, N-acetylglucosamine substituted, EC 2.7.8.-
   24 UDP-N-acetylglucosamine + Isoheptadecanoyllipoteichoic acid (n=24), linked, unsubstituted <=> 24 UDP + Isoheptadecanoyllipoteichoic acid (n=24), linked, N-acetyl-D-glucosamine  (cytosol)
   Genes: PODO_RS27860 and PODO_RS04445

201. isoheptadecanoyl-lipoteichoic acid synthesis (n=24), linked, glucose substituted, EC 2.4.1.52
   24 UDP-glucose + Isoheptadecanoyllipoteichoic acid (n=24), linked, unsubstituted => 24 UDP + Isoheptadecanoyllipoteichoic acid (n=24), linked, glucose substituted  (cytosol)

202. isoheptadecanoyl-lipoteichoic acid synthesis (n=24), unlinked, D-alanine substituted
   24 ATP + 24 D-Alanine + Isoheptadecanoyllipoteichoic acid (n=24), linked, unsubstituted => 24 PPi + 24 AMP + 48 H+ + Isoheptadecanoyllipoteichoic acid (n=24), linked, D-alanine substituted  (cytosol)

203. 2-Acetolactate methylmutase, EC 5.4.99.3
   ALCTT <=> 2-Oxo-3-hydroxyisovalerate  (cytosol)
   Genes: ilvC [PODO_RS06190]

204. 3-Oxooctodecanoyl-ACP:malonyl-[acyl-carrier-protein] C-acyltransferase (decarboxylating), EC 2.3.1.0
   hexadecanoyl-acp + Malonyl-acyl-carrierprotein- => CO2 + ACP + 3-Oxooctodecanoyl-ACP  (cytosol)
   Genes: fabF [PODO_RS12535] and fabF [PODO_RS13095] and PODO_RS26180 and PODO_RS25310 and PODO_RS13075 and PODO_RS20285

205. 3-Hydroxyoctodecanoyl-ACP:NADP+ oxidoreductase, EC 1.1.1.0
   NADPH + H+ + 3-Oxooctodecanoyl-ACP <=> NADP + 3-Hydroxyoctodecanoyl-ACP  (cytosol)
   Genes: PODO_RS28900 and PODO_RS28705 and fabG [PODO_RS13085] and PODO_RS12180 and PODO_RS17295 and PODO_RS10935 and PODO_RS11135 and PODO_RS13135 and PODO_RS05365 and PODO_RS20255 and PODO_RS10440 and PODO_RS29055 and PODO_RS14045 and PODO_RS28220 and PODO_RS10245 and PODO_RS04175 and PODO_RS05920 and PODO_RS11535 and PODO_RS01150 and PODO_RS06565 and ymfI [PODO_RS17680]

206. isopentadecanoyl-lipoteichoic acid synthesis (n=24), linked, N-acetylglucosamine substituted, EC 2.7.8.-
   24 UDP-N-acetylglucosamine + Isopentadecanoyllipoteichoic acid (n=24), linked, unsubstituted <=> 24 UDP + Isopentadecanoyllipoteichoic acid (n=24), linked, N-acetyl-D-glucosamine  (cytosol)
   Genes: PODO_RS27860 and PODO_RS04445

207. rxn04132
   H2O + 5-Hydroxyisourate => CO2 + H+ + (R)-Allantoin  (cytosol)

208. ATP:5-dehydro-2-deoxy-D-gluconate 6-phosphotransferase
   ATP + DKH <=> ADP + H+ + DKHP  (cytosol)
   Genes: iolB [PODO_RS01775] and iolC [PODO_RS01785]

209. FACOAL140(ISO), EC 6.2.1.3
   ATP + CoA + fa1 => PPi + AMP + fa1coa  (cytosol)
   Genes: PODO_RS05900 and PODO_RS22160 and PODO_RS11285

210. Glycerone phosphate phosphohydrolase (alkaline optimum), EC 3.1.3.1, 3.1.3.2
   H2O + Glycerone-phosphate => Phosphate + Glycerone  (cytosol)
   Genes: PODO_RS21340 and PODO_RS12210 and PODO_RS19250 and PODO_RS18535

211. glycerol-3-phosphate: acyl-coa acyltransferase (16:0), EC 2.3.1.15
   H+ + Glycerol-3-phosphate + Palmitoyl-CoA => CoA + 1-hexadecanoyl-sn-glycerol 3-phosphate  (cytosol)
   Genes: plsY [PODO_RS20175] and plsX [PODO_RS13070] and PODO_RS17360

212. palmitoyl-1-acylglycerol-3-phosphate O-acyltransferase, EC 2.3.1.51
   Palmitoyl-CoA + 1-hexadecanoyl-sn-glycerol 3-phosphate => CoA + 1,2-dihexadecanoyl-sn-glycerol 3-phosphate  (cytosol)
   Genes: PODO_RS20190

213. 4a-hydroxytetrahydrobiopterin hydro-lyase, EC 4.2.1.96
   4a-Hydroxytetrahydrobiopterin <=> H2O + Dihydrobiopterin  (cytosol)
   Genes: PODO_RS00520

214. FACOAL170(ISO), EC 6.2.1.3
   ATP + CoA + fa11 => PPi + AMP + fa11coa  (cytosol)
   Genes: PODO_RS05900 and PODO_RS22160 and PODO_RS11285

215. isohexadecanoyl-UDP-glucosyltransferase (monoglucosyl)
   UDP-glucose + 1,2-Diisohexadecanoyl-sn-glycerol <=> UDP + Monoglucosyl-1,2 diisohexadecanoylglycerol  (cytosol)
   Genes: PODO_RS21605 and PODO_RS06115 and PODO_RS04715

216. isohexadecanoyl-UDP-glucosyltransferase (diglucosyl)
   UDP-glucose + Monoglucosyl-1,2 diisohexadecanoylglycerol <=> UDP + Diglucosyl-1,2 diisohexadecanoylglycerol  (cytosol)
   Genes: PODO_RS21605 and PODO_RS04715 and PODO_RS06115

217. palmitoyl-UDP-glucosyltransferase (monoglucosyl)
   UDP-glucose + 1,2-Diacyl-sn-glycerol dihexadecanoyl <=> UDP + Monoglucosyl-1,2 dipalmitoylglycerol  (cytosol)
   Genes: PODO_RS21605 and PODO_RS04715 and PODO_RS06115

218. palmitoyl-UDP-glucosyltransferase (diglucosyl)
   UDP-glucose + Monoglucosyl-1,2 dipalmitoylglycerol <=> UDP + Diglucosyl-1,2 dipalmitoylglycerol  (cytosol)
   Genes: PODO_RS21605 and PODO_RS04715 and PODO_RS06115

219. FACOAL150(ISO), EC 6.2.1.3
   ATP + CoA + fa3 => PPi + AMP + fa3coa  (cytosol)
   Genes: PODO_RS05900 and PODO_RS22160 and PODO_RS11285

220. Dihydrolipoamide:NAD+ oxidoreductase, EC 1.8.1.4
   NAD + Dihydrolipoamide <=> NADH + H+ + Lipoamide  (cytosol)
   Genes: lpdA [PODO_RS20710] or lpdA [PODO_RS16395]

221. isohexadecanoyl-lipoteichoic acid synthesis (n=24), linked, N-acetylglucosamine substituted, EC 2.7.8.-
   24 UDP-N-acetylglucosamine + Isohexadecanoyllipoteichoic acid (n=24), linked, unsubstituted <=> 24 UDP + Isohexadecanoyllipoteichoic acid (n=24), linked, N-acetyl-D-glucosamine  (cytosol)
   Genes: PODO_RS27860 and PODO_RS04445

222. 6-phospho-beta-D-glucosyl-(1->4)-D-glucose 6-phosphoglucohydrolase, EC 3.2.1.86
   H2O + cellobiose 6-phoshate => D-Glucose + D-glucose-6-phosphate  (cytosol)
   Genes: PODO_RS14545 and PODO_RS25515 and PODO_RS07045 and PODO_RS01190 and PODO_RS22105 and PODO_RS22035

223. 1,4-alpha-glucan-branching enzyme
   Phosphate + Glycogen <=> Glucose-1-phosphate + glycogen(n-1)  (cytosol)
   Genes: glgP [PODO_RS04045] and PODO_RS02860

224. rxn04133
   H2O + 5-Hydroxyisourate => CO2 + H+ + Allantoin  (cytosol)

225. Allantoin amidohydrolase, EC 3.5.2.5
   H2O + Allantoin <=> Allantoate  (cytosol)
   Genes: PODO_RS06415

226. isopentadecanoyl-UDP-glucosyltransferase (monoglucosyl)
   UDP-glucose + 1,2-Diisopentadecanoyl-sn-glycerol <=> UDP + Monoglucosyl-1,2 diisopentadecanoylglycerol  (cytosol)
   Genes: PODO_RS21605 and PODO_RS06115 and PODO_RS04715

227. isopentadecanoyl-UDP-glucosyltransferase (diglucosyl)
   UDP-glucose + Monoglucosyl-1,2 diisopentadecanoylglycerol <=> UDP + Diglucosyl-1,2 diisopentadecanoylglycerol  (cytosol)
   Genes: PODO_RS21605 and PODO_RS04715 and PODO_RS06115

228. Acetamide amidohydrolase, EC 3.5.1.4
   H2O + Acetamide => NH3 + Acetate  (cytosol)
   Genes: PODO_RS02700

229. 8-methyl-nonanoyl-ACP:malonyl-[acyl-carrier-protein] C-acyltransferase (decarboxylating), EC 2.3.1.0
   Malonyl-acyl-carrierprotein- + 8-methyl-nonanoyl-ACP => CO2 + ACP + 10-methyl-3-oxo-undecanoyl-ACP  (cytosol)
   Genes: fabF [PODO_RS12535] and fabF [PODO_RS13095] and PODO_RS26180 and PODO_RS25310 and PODO_RS13075 and PODO_RS20285

230. 10-methyl-3-oxo-undecanoyl-ACP:NADP+ oxidoreductase, EC 1.1.1.0
   NADPH + H+ + 10-methyl-3-oxo-undecanoyl-ACP <=> NADP + 10-methyl-3-hydroxy-undecanoyl-ACP  (cytosol)
   Genes: PODO_RS28900 and PODO_RS28705 and fabG [PODO_RS13085] and PODO_RS12180 and PODO_RS17295 and PODO_RS10935 and PODO_RS11135 and PODO_RS13135 and PODO_RS05365 and PODO_RS20255 and PODO_RS10440 and PODO_RS29055 and PODO_RS14045 and PODO_RS28220 and PODO_RS10245 and PODO_RS04175 and PODO_RS05920 and PODO_RS11535 and PODO_RS01150 and PODO_RS06565 and ymfI [PODO_RS17680]

231. myristoyl-UDP-glucosyltransferase (monoglucosyl)
   UDP-glucose + 1,2-Diacyl-sn-glycerol ditetradecanoyl <=> UDP + Monoglucosyl-1,2 dimyristoylglycerol  (cytosol)
   Genes: PODO_RS21605 and PODO_RS06115 and PODO_RS04715

232. myristoyl-UDP-glucosyltransferase (diglucosyl)
   UDP-glucose + Monoglucosyl-1,2 dimyristoylglycerol <=> UDP + Diglucosyl-1,2 dimyristoylglycerol  (cytosol)
   Genes: PODO_RS21605 and PODO_RS04715 and PODO_RS06115

233. hydrogen peroxide reductase (thioredoxin), EC 1.11.1.-
   H2O2 + trdrd => 2 H2O + trdox  (cytosol)
   Genes: trxA [PODO_RS24935] and PODO_RS25895 and trxA [PODO_RS05355]

234. myristoyl-lipoteichoic acid synthesis (n=24), linked, N-acetylglucosamine substituted, EC 2.7.8.-
   24 UDP-N-acetylglucosamine + Myristoyllipoteichoic acid (n=24), linked, unsubstituted <=> 24 UDP + Myristoyllipoteichoic acid (n=24), linked, N-acetyl-D-glucosamine  (cytosol)
   Genes: PODO_RS27860 and PODO_RS04445

235. Cystathionine L-homocysteine-lyase (deaminating), EC 4.4.1.8
   H2O + Cystathionine => NH3 + Pyruvate + Homocysteine  (cytosol)
   Genes: PODO_RS09645

236. isotetradecanoyl-lipoteichoic acid synthesis (n=24), linked, N-acetylglucosamine substituted, EC 2.7.8.-
   24 UDP-N-acetylglucosamine + Isotetradecanoyllipoteichoic acid (n=24), linked, unsubstituted <=> 24 UDP + Isotetradecanoyllipoteichoic acid (n=24), linked, N-acetyl-D-glucosamine  (cytosol)
   Genes: PODO_RS27860 and PODO_RS04445

237. 10-methyl-undecanoyl-ACP:malonyl-[acyl-carrier-protein] C-acyltransferase (decarboxylating), EC 2.3.1.0
   Malonyl-acyl-carrierprotein- + 10-methyl-undecanoyl-ACP => CO2 + ACP + 12-methyl-3-oxo-tridecanoyl-ACP  (cytosol)
   Genes: fabF [PODO_RS12535] and fabF [PODO_RS13095] and PODO_RS26180 and PODO_RS25310 and PODO_RS13075 and PODO_RS20285

238. 12-methyl-3-oxo-tridecanoyl-ACP:NADP+ oxidoreductase, EC 1.1.1.0
   NADPH + H+ + 12-methyl-3-oxo-tridecanoyl-ACP <=> NADP + 12-methyl-3-hydroxy-tridecanoyl-ACP  (cytosol)
   Genes: PODO_RS28900 and PODO_RS28705 and fabG [PODO_RS13085] and PODO_RS12180 and PODO_RS17295 and PODO_RS10935 and PODO_RS11135 and PODO_RS13135 and PODO_RS05365 and PODO_RS20255 and PODO_RS10440 and PODO_RS29055 and PODO_RS14045 and PODO_RS28220 and PODO_RS10245 and PODO_RS05920 and PODO_RS04175 and PODO_RS11535 and PODO_RS01150 and PODO_RS06565 and ymfI [PODO_RS17680]

239. CDP-glycerol:poly(glycerophosphate) glycerophosphotransferase, EC 2.7.8.12
   45 CDPglycerol + N-Acetyl-beta-D-mannosaminyl-1,4-N-acetyl-D- glucosaminyldiphosphoundecaprenol => 45 CMP + 45 H+ + Prenol-45n teichoic acid  (cytosol)

240. Poly(glycerol-phosphate) alpha-glucosyltransferase, EC 2.4.1.52
   45 UDP-glucose + Prenol-45n teichoic acid => 45 UDP + Prenol-45n teichoic acid-glucose substituted  (cytosol)

241. D-alanine-poly(phosphoribitol) ligase, EC 6.1.1.13
   45 ATP + 45 D-Alanine + Prenol-45n teichoic acid => 45 PPi + 45 AMP + 90 H+ + Prenol-45n teichoic acid-alanine substituted  (cytosol)

242. 2-octaprenyl-6-methoxyphenol hydroxylase
   O2 + 2-Octaprenyl-6-methoxyphenol => H2O + 2-Octaprenyl-6-methoxy-1,4-benzoquinone  (cytosol)

243. alpha-D-Glucose-1-phosphate:alpha-D-glucose-1-phosphate 4-alpha-D-glucosyltransferase (dephosphorylating), EC 2.4.1.139
   2 Phosphate + Maltose => H2O + 2 Glucose-1-phosphate  (cytosol)

244. TECA4S
   H2O + 30 UDP-glucose + 30 UDP-N-acetyl-D-galactosamine => 30 UDP + 30 H+ + 30 UMP + tcam  (cytosol)

245. menaquinone biosynthesis protein-related, EC 2.5.1.64, 4.1.1.71, 4.1.3.-
   2-Oxoglutarate + H+ + Isochorismate => CO2 + Pyruvate + SHCHC  (cytosol)

246. Methyltransferase, EC 2.1.1.-
   S-Adenosyl-L-methionine + Tetrahydropteroyltri-L-glutamate => S-Adenosyl-homocysteine + H+ + 5-Methyltetrahydropteroyltri-L-glutamate  (cytosol)
   Genes: metE [PODO_RS21330]

247. S-Adenosyl-L-methionine hydrolase, EC 3.3.1.2
   H+ + 5-Methylthioadenosine + L-Homoserine => H2O + S-Adenosyl-L-methionine  (cytosol)

248. Spermidine synthase
   S-Adenosyl-L-methionine + Putrescine => CO2 + 5-Methylthioadenosine + Spermidine  (cytosol)